Achromobacter xylosoxidans GCA_010815595.1 (cristalzucsd/Achromobacter_xylosoxidans): Alanine and Aspartate Metabolism
Organism: Achromobacter xylosoxidans
9 reactions and 8 genes.
The model file names no subsystems; reactions are grouped by the subsystem or pathway that their identifiers have in BiGG, VMH, KEGG or MetaCyc, so a group may be only a fragment of its pathway.

reaction | equation | compartment | EC | gene rule | PMID
Alanine racemase | L-Alanine ⇌ D-Alanine | cytoplasm | 5.1.1.1 | G_NEV05554__46__1 or G_NEV06213__46__1 | -
D-Amino acid dehydrogenase | H2O + D-Alanine + Flavin adenine dinucleotide oxidized → Flavin adenine dinucleotide reduced + Ammonium + Pyruvate | cytoplasm | 1.4.99.1 | G_NEV04570__46__1 | -
L-alanine transaminase | 2-Oxoglutarate + L-Alanine ⇌ L-Glutamate + Pyruvate | cytoplasm | 2.6.1.2 | G_NEV05383__46__1 | -
Aspartate transaminase | 2-Oxoglutarate + L-Aspartate ⇌ L-Glutamate + Oxaloacetate | cytoplasm | 2.6.1.1 | G_NEV06077__46__1 or G_NEV06077__46__1 | -
L-asparaginase | H2O + L-Asparagine → Ammonium + L-Aspartate | periplasm | 3.5.1.38, 3.5.5.4, 3.5.1.1 | G_NEV03578__46__1 | -
L-aspartase | L-Aspartate → Ammonium + Fumarate | cytoplasm | 4.3.1.1 | G_NEV07229__46__1 | -
L-asparaginase | H2O + L-Asparagine → L-Aspartate + Ammonium | cytoplasm | 3.5.1.38, 3.5.5.4, 3.5.1.1 | G_NEV03578__46__1 | -
Asparagine synthetase | L-Aspartate + Ammonium + ATP → H+ + Diphosphate + AMP + L-Asparagine | cytoplasm | 6.3.1.1, 6.3.5.4 | G_NEV05325__46__1 | -
Asparagine synthase (glutamine-hydrolysing) | L-Aspartate + ATP + L-Glutamine + H2O → H+ + Diphosphate + L-Glutamate + AMP + L-Asparagine | cytoplasm | 6.3.5.4 | G_NEV05325__46__1 | -